# Sulfur relay system - Bacillus anthracis A16
KEGG pathway bant04122
Organism: Bacillus anthracis A16 (Prokaryotes > Bacteria > Bacilli > Bacillus)
Projected from a reference pathway through KEGG orthologs, so not all of it need apply to this organism.
Only part of this genome's gene assignments is listed here.
Class: Genetic Information Processing > Folding, sorting and degradation

Ubiquitin and ubiquitin-like proteins (Ubls) are signalling messengers that control many cellular functions, such as cell proliferation, apoptosis, and DNA repair. It is suggested that Ub-protein modification evolved from prokaryotic sulfurtransfer systems. Molybdenum cofactor (Moco) and thiamin are sulfur-containing cofactors whose biosynthesis includes a key sulfur transfer step that uses unique sulfur carrier proteins, MoaD and ThiS. Ubiquitin, MoaD, and ThiS are all structurally related proteins whose C-termini are activated through adenylation by homologous E1-like enzymes. s2T biosynthesis may share similar chemistry with Moco and thiamin synthesis. In Saccharomyces cerevisiae, Urm1 and Uba4 function as part of a ubl protein conjugation system, though they have sequence homology to bacterial sulfur-transfer enzymes and the ability to function in sulfur transfer.

## Interactions and regulation (reference wiring, genes placed by orthology)
A16_48910 [iscS] activates A16_16410 [TST].
A16_48910 [iscS] activates A16_08620 [tusA].
A16_48910 [iscS] activates A16_48900 [thiI].
A16_48900 [thiI] binds A16_08180 [thiF].
A16_08160 [thiS] activates A16_08180 [thiF].

## Genes
A16_46220: tRNA-uridine 2-sulfurtransferase [K00566; EC 2.8.1.13]
A16_16410: sulfurtransferase [K01011; EC 2.8.1.1, 2.8.1.2]
A16_08180: sulfur carrier protein ThiS adenylyltransferase [K03148; EC 2.7.7.73]
A16_48900: tRNA uracil 4-sulfurtransferase [K03151; EC 2.8.1.4]
A16_08160: sulfur carrier protein [K03154]
A16_21710: molybdopterin synthase catalytic subunit [K03635; EC 2.8.1.12]
A16_36270: molybdopterin synthase catalytic subunit [K03635; EC 2.8.1.12]
A16_49650: molybdopterin synthase catalytic subunit [K03635; EC 2.8.1.12]
A16_49680: cyclic pyranopterin monophosphate synthase [K03637; EC 4.6.1.17]
A16_50120: molybdopterin adenylyltransferase [K03638; EC 2.7.7.75]
A16_21680: GTP 3',8-cyclase [K03639; EC 4.1.99.22]
A16_36310: GTP 3',8-cyclase [K03639; EC 4.1.99.22]
A16_08620: tRNA 2-thiouridine synthesizing protein A [K04085; EC 2.8.1.-]
A16_48910: cysteine desulfurase NifS [K04487; EC 2.8.1.7]
